Cardiolipin Biosynthesis CL(16:0/18:2(9Z,12Z)/18:2(9Z,12Z)/14:0) (SMP0280914)

Organism: Mus musculus
Category: Metabolite Pathway / Metabolic

Description:
Cardiolipin (CL) is an important component of the inner mitochondrial membrane where it constitutes about 20% of the total lipid composition. It is essential for the optimal function of numerous enzymes that are involved in mitochondrial energy metabolism (Wikipedia). Cardiolipin biosynthesis occurs mainly in the mitochondria, but there also exists an alternative synthesis route for CDP-diacylglycerol that takes place in the endoplasmic reticulum. This second route may supplement this pathway. All membrane-localized enzymes are coloured dark green in the image. First, dihydroxyacetone phosphate (or glycerone phosphate) from glycolysis is used by the cytosolic enzyme glycerol-3-phosphate dehydrogenase [NAD(+)] to synthesize sn-glycerol 3-phosphate. Second, the mitochondrial outer membrane enzyme glycerol-3-phosphate acyltransferase esterifies an acyl-group to the sn-1 position of sn-glycerol 3-phosphate to form 1-acyl-sn-glycerol 3-phosphate (lysophosphatidic acid or LPA). Third, the enzyme 1-acyl-sn-glycerol-3-phosphate acyltransferase converts LPA into phosphatidic acid (PA or 1,2-diacyl-sn-glycerol 3-phosphate) by esterifying an acyl-group to the sn-2 position of the glycerol backbone. PA is then transferred to the inner mitochondrial membrane to continue cardiolipin synthesis. Fourth, magnesium-dependent phosphatidate cytidylyltransferase catalyzes the conversion of PA into CDP-diacylglycerol. Fifth, CDP-diacylglycerol--glycerol-3-phosphate 3-phosphatidyltransferase synthesizes phosphatidylglycerophosphate (PGP). Sixth, phosphatidylglycerophosphatase and protein-tyrosine phosphatase dephosphorylates PGP to form phosphatidylglycerol (PG). Last, cardiolipin synthase catalyzes the synthesis of cardiolipin by transferring a phosphatidyl group from a second CDP-diacylglycerol to PG. It requires a divalent metal cation cofactor.

References:
PMID 3027100, PMID 3755721, PMID 3015943, PMID 1721057, PMID 16682971, PMID 16141072